Reactions with no subsystem in Firmicutes bacterium CAG:227 (part 2 of 2)
Subsystem of 1263010.0 (lanl/friendlyNets), a genome-scale metabolic model of Firmicutes bacterium CAG:227. It holds 203 reactions and 185 genes.

97. isohexadecanoyl-phosphatidate cytidylyltransferase (rxn10225_c0), EC 2.7.7.41
   1,2-diisohexadecanoyl-sn-glycerol 3-phosphate + CTP -> CDP-1,2-diisohexadecanoylglycerol + PPi + H+  (cytosol)
   Genes: CDC92008.1

98. 12-methyl-3-hydroxy-tetra-decanoyl-ACP hydro-lyase (rxn05377_c0), EC 4.2.1.0
   12-methyl-3-hydroxy-tetra-decanoyl-ACP <-> 12-methyl-trans-tetra-dec-2-enoyl-ACP + H2O  (cytosol)
   Genes: CDC92590.1

99. Lactose galactohydrolase (rxn00816_c0), EC 3.2.1.108, 3.2.1.23
   LACT + H2O <-> D-Glucose + Galactose  (cytosol)
   Genes: CDC91362.1 or CDC94723.1 or CDC94720.1 or CDC91290.1 or CDC94721.1 or CDC92285.1

100. Maltodextrin glucosidase (maltopentaose) (rxn08934_c0)
   Maltopentaose + H2O <-> Maltotetraose + D-Glucose  (cytosol)
   Genes: CDC92235.1

101. Maltodextrin glucosidase (maltohexaose) (rxn08935_c0)
   H2O + Maltohexaose <-> D-Glucose + Maltopentaose  (cytosol)
   Genes: CDC92235.1

102. Maltodextrin glucosidase (maltotetraose) (rxn08933_c0)
   H2O + Maltotetraose <-> D-Glucose + Amylotriose  (cytosol)
   Genes: CDC93271.1

103. Maltodextrin glucosidase (maltoheptaose) (rxn08936_c0)
   Maltoheptaose + H2O <-> D-Glucose + Maltohexaose  (cytosol)
   Genes: CDC93271.1

104. Amylomaltase (maltohexaose) (rxn08129_c0), EC 2.4.1.25
   Maltose + Maltohexaose <-> D-Glucose + Maltoheptaose  (cytosol)
   Genes: CDC91226.1 or CDC92675.1

105. Maltodextrin phosphorylase (maltohexaose) (rxn08942_c0)
   Phosphate + Maltohexaose <-> Glucose-1-phosphate + Maltopentaose  (cytosol)
   Genes: CDC91381.1 or CDC91869.1

106. Maltodextrin phosphorylase (maltopentaose) (rxn08941_c0)
   Phosphate + Maltopentaose <-> Glucose-1-phosphate + Maltotetraose  (cytosol)
   Genes: CDC91381.1 or CDC91869.1

107. 1,4-alpha-glucan-branching enzyme (rxn05740_c0)
   Phosphate + Glycogen <-> Glucose-1-phosphate + glycogen(n-1)  (cytosol)
   Genes: CDC91381.1 or CDC91869.1

108. glycogen synthase (ADPGlc) (rxn08615_c0), EC 2.4.1.21
   glycogen(n-1) + ADPglucose <-> Glycogen + ADP  (cytosol)
   Genes: CDC92536.1

109. CDP-diacylglycerol synthetase (n-C14:1) (rxn08308_c0), EC 2.7.7.41
   1,2-ditetradec-7-enoyl-sn-glycerol 3-phosphate + CTP -> CDP-1,2-ditetradec-7-enoylglycerol + PPi + H+  (cytosol)
   Genes: CDC92008.1

110. O3-acetyl-L-serine:thiosulfate 2-amino-2-carboxyethyltransferase (reducing, L-cysteine-forming) (rxn05733_c0), EC 2.5.1.47, 2.5.1.49
   H2S2O3 + O-Acetyl-L-serine + trdrd -> Sulfite + Acetate + H+ + L-Cysteine + trdox  (cytosol)
   Genes: CDC94603.1

111. citrate oxaloacetate-lyase (forming acetate from the pro-S carboxymethyl group of citrate) (rxn00265_c0), EC 4.1.3.6
   Citrate <-> Acetate + Oxaloacetate  (cytosol)
   Genes: CDC94619.1 or CDC94622.1 or CDC94620.1

112. 7-methyl-3-hydroxy-octanoyl-ACP hydro-lyase (rxn05390_c0), EC 4.2.1.0
   7-methyl-3-hydroxy-octanoyl-ACP <-> 7-methyl-trans-oct-2-enoyl-ACP + H2O  (cytosol)
   Genes: CDC92590.1

113. NAD kinase (dTTP) (rxn10060_c0), EC 2.7.1.23
   TTP + NAD -> dTDP + NADP + H+  (cytosol)
   Genes: CDC92546.1

114. methionyl aminopeptidase (rxn12638_c0)
   gly-pro-L + H2O -> Glycine + L-Proline  (cytosol)
   Genes: CDC94591.1 or CDC91713.1

115. isotetradecanoyl-phosphatidate cytidylyltransferase (rxn10222_c0), EC 2.7.7.41
   1,2-diisotetradecanoyl-sn-glycerol 3-phosphate + CTP -> CDP-1,2-diisotetradecanoylglycerol + PPi + H+  (cytosol)
   Genes: CDC92008.1

116. N-Acetyl-D-glucosamine(anhydrous)N-Acetylmuramyl-tetrapeptide beta -1,4-N-acetylglucosaminidase (rxn08078_c0)
   N-Acetyl-D-glucosamine(anhydrous)N-Acetylmuramyl-tetrapeptide + H2O <-> N-Acetyl-D-glucosamine + 1,6-anhydrous-N-Acetylmuramyl-tetrapeptide  (cytosol)
   Genes: CDC93918.1

117. anhydrous-N-Acetylmuramyl-tetrapeptide amidase (rxn08124_c0)
   H2O + 1,6-anhydrous-N-Acetylmuramyl-tetrapeptide <-> L-alanine-D-glutamate-meso-2,6-diaminoheptanedioate-D-alanine + 1,6-anhydrous-N-Acetylmuramate  (cytosol)
   Genes: CDC94074.1 or CDC94640.1 or CDC94564.1

118. N-Acetyl-D-glucosamine(anhydrous)N-Acetylmuramyl-tetrapeptide amidase (rxn08076_c0)
   H2O + N-Acetyl-D-glucosamine(anhydrous)N-Acetylmuramyl-tetrapeptide <-> L-alanine-D-glutamate-meso-2,6-diaminoheptanedioate-D-alanine + N-Acetyl-D-glucosamine(anhydrous)N-Acetylmuramic acid  (cytosol)
   Genes: CDC94074.1 or CDC94640.1 or CDC94564.1

119. N-Acetyl-D-glucosamine(anhydrous)N-Acetylmuramyl-tripeptide amidase (rxn08073_c0)
   N-Acetyl-D-glucosamine(anhydrous)N-Acetylmuramyl-tripeptide + H2O <-> L-alanine-D-glutamate-meso-2,6-diaminoheptanedioate + N-Acetyl-D-glucosamine(anhydrous)N-Acetylmuramic acid  (cytosol)
   Genes: CDC94074.1 or CDC94640.1 or CDC94564.1

120. anhydrous-N-Acetylmuramyl-tripeptide amidase (rxn08123_c0)
   1,6-anhydrous-N-Acetylmuramyl-tripeptide + H2O <-> 1,6-anhydrous-N-Acetylmuramate + L-alanine-D-glutamate-meso-2,6-diaminoheptanedioate  (cytosol)
   Genes: CDC94074.1 or CDC94640.1 or CDC94564.1

121. lactate oxidation (rxn08792_c0), EC 1.1.2.3
   L-Lactate + Ubiquinone-8 -> Ubiquinol-8 + Pyruvate  (cytosol)
   Genes: CDC91646.1

122. UTP:pyruvate 2-O-phosphotransferase (rxn00460_c0), EC 2.7.1.40
   UTP + Pyruvate -> UDP + Phosphoenolpyruvate + H+  (cytosol)
   Genes: CDC91342.1

123. pyruvate ferredoxin oxidoreductase (rxn05938_c0), EC 1.2.7.1
   Reducedferredoxin + CO2 + Acetyl-CoA + H+ <-> Oxidizedferredoxin + CoA + Pyruvate  (cytosol)
   Genes: CDC94013.1

124. CTP:pyruvate 2-O-phosphotransferase (rxn00411_c0), EC 2.7.1.40
   Pyruvate + CTP -> Phosphoenolpyruvate + H+ + CDP  (cytosol)
   Genes: CDC91342.1

125. pyruvate carboxylase (rxn11274_c0)
   H2O + ATP + CO2 + Pyruvate -> ADP + Phosphate + Oxaloacetate + 2 H+  (cytosol)

126. Undecaprenyl-diphospho-N-acetylmuramoyl-(N-acetylglucosamine)- (rxn03406_c0), EC 6.3.1.2
   Undecaprenyl-diphospho-N-acetylmuramoyl-(N-acetylglucosamine)-L-alanyl-D-glutamyl-L-lysyl-D-alanyl-D-alanine + ATP + NH3 -> Undecaprenyl-diphospho-N-acetylmuramoyl-(N-acetylglucosamine)-L-alanyl-D-glutaminyl-L-lysyl-D-alanyl-D-alanine + ADP + Phosphate + H+  (cytosol)
   Genes: CDC94756.1

127. guanylate kinase (GMP:dATP) (rxn09562_c0)
   H+ + dATP + GMP <-> GDP + dADP  (cytosol)
   Genes: CDC91375.1 or CDC91842.1

128. 6-methyl-3-hydroxy-octanoyl-ACP hydro-lyase (rxn05365_c0), EC 4.2.1.0
   6-methyl-3-hydroxy-octanoyl-ACP <-> 6-methyl-trans-oct-2-enoyl-ACP + H2O  (cytosol)
   Genes: CDC92590.1

129. Isomaltose 6-alpha-D-glucanohydrolase (rxn01259_c0), EC 3.2.1.10
   Brachiose + H2O -> 2 D-Glucose  (cytosol)
   Genes: CDC93271.1

130. RNA transcription (rxn13784_c0)
   -> RNA transcription  (cytosol)
   Genes: (CDC91201.1 or CDC91200.1) and CDC91789.1 and CDC91831.1 and CDC92023.1 and CDC91707.1 and (CDC91201.1 or CDC91200.1) and CDC93244.1

131. murein D,D-carboxypeptidase (murein5p4p) (periplasm) (rxn08893_c0), EC 3.4.16.4
   two linked disacharide pentapeptide and tetrapeptide murein units (uncrosslinked, middle of chain) + H2O <-> D-Alanine + two linked disacharide tetrapeptide murein units (uncrosslinked, middle of chain)  (cytosol)
   Genes: CDC91592.1 or CDC94206.1 or CDC91662.1 or CDC94216.1 or CDC92408.1 or CDC94691.1

132. murein D,D-carboxypeptidase (murein5px4p) (periplasm) (rxn08890_c0), EC 3.4.16.4
   two disacharide linked murein units, pentapeptide crosslinked tetrapeptide (A2pm->D-ala) (middle of chain) + H2O <-> D-Alanine + two disacharide linked murein units, tetrapeptide corsslinked tetrapeptide (A2pm->D-ala) (middle of chain)  (cytosol)
   Genes: CDC91592.1 or CDC94206.1 or CDC91662.1 or CDC94216.1 or CDC92408.1 or CDC94691.1

133. D-alanine-poly(phosphoribitol) ligase (rxn10191_c0), EC 6.1.1.13
   45 ATP + 45 D-Alanine + Prenol-45n teichoic acid -> 45 PPi + 45 AMP + 90 H+ + Prenol-45n teichoic acid-alanine substituted  (cytosol)

134. stearoyl-lipoteichoic acid synthesis (n=24), unlinked, D-alanine substituted (rxn10318_c0)
   24 ATP + 24 D-Alanine + Stearoyllipoteichoic acid (n=24), linked, unsubstituted -> 24 PPi + 24 AMP + 48 H+ + Stearoyllipoteichoic acid (n=24), linked, D-alanine substituted  (cytosol)

135. murein D,D-endopeptidase (murein4px4p) (periplasm) (rxn08895_c0)
   two disacharide linked murein units, tetrapeptide corsslinked tetrapeptide (A2pm->D-ala) (middle of chain) + H2O <-> two linked disacharide tetrapeptide murein units (uncrosslinked, middle of chain)  (cytosol)
   Genes: CDC91592.1 or CDC94206.1 or CDC91662.1 or CDC94216.1 or CDC92408.1 or CDC94691.1

136. 3-hydroxyacyl-[acyl-carrier-protein] dehydratase (n-C18:1) (rxn07980_c0), EC 4.2.1.61
   (R)-3-hydroxy-cis-vacc-11-enoyl-[acyl-carrier protein] <-> trans-3-cis-11-vacceoyl-[acyl-carrier protein] + H2O  (cytosol)
   Genes: CDC92590.1

137. CDP-diacylglycerol synthetase (n-C12:0) (rxn08306_c0), EC 2.7.7.41
   1,2-didodecanoyl-sn-glycerol 3-phosphate + CTP -> CDP-1,2-didodecanoylglycerol + PPi + H+  (cytosol)
   Genes: CDC92008.1

138. aldehyde dehydrogenase (aminoacetaldehyde, NAD) (rxn05735_c0)
   Aminoacetaldehyde + H2O + NAD -> NADH + Glycine + 2 H+  (cytosol)
   Genes: CDC94165.1

139. aminopeptidase (rxn12643_c0), EC 3.4.13.18
   Ala-Leu + H2O -> L-Alanine + L-Leucine  (cytosol)
   Genes: CDC94591.1 or CDC91713.1

140. Protein biosynthesis (rxn13782_c0)
   -> Protein biosynthesis  (cytosol)
   Genes: CDC91202.1 or CDC91913.1 or CDC94089.1 or CDC91205.1 or (CDC94133.1 and CDC94476.1 and CDC92649.1 and CDC92689.1 and CDC91203.1 and CDC91732.1 and CDC91258.1 and CDC91717.1 and CDC91719.1 and CDC94201.1 and CDC91722.1 and CDC93019.1 and CDC91985.1 and CDC91710.1 and (CDC94132.1 or CDC94750.1) and CDC91728.1 and CDC92058.1 and CDC93020.1 and CDC91731.1 and CDC91736.1 and CDC94746.1 and CDC92321.1 and CDC91735.1 and CDC91760.1 and CDC94224.1 and CDC91696.1 and CDC91725.1 and CDC94745.1 and CDC91788.1 and CDC92645.1 and CDC91350.1 and CDC91733.1 and CDC94748.1 and CDC91723.1 and CDC91380.1 and CDC91716.1 and CDC93771.1 and CDC91734.1 and CDC93372.1 and CDC94198.1 and CDC91729.1 and (CDC91609.1 or CDC91608.1) and CDC91545.1 and CDC91726.1 and CDC91823.1 and CDC91204.1 and CDC91720.1 and CDC94343.1 and CDC91721.1 and CDC92654.1 and CDC91198.1 and CDC92251.1 and CDC93260.1 and CDC91718.1 and CDC91706.1 and CDC91708.1 and CDC92582.1 and CDC94023.1 and CDC91199.1 and CDC92254.1 and CDC91709.1 and CDC91730.1 and CDC91433.1 and CDC91727.1 and CDC91256.1 and CDC91724.1)

141. polyphosphate kinase (rxn09176_c0), EC 2.7.4.1
   ATP + Phosphate <-> ADP + PPi  (cytosol)
   Genes: CDC93235.1

142. dTDP-6-deoxy-L-mannose:NADP+ 4-oxidoreductase (rxn03269_c0), EC 1.1.1.133
   GDP-L-rhamnose + NADP <-> GDP-4-oxo-L-rhamnose + NADPH + H+  (cytosol)
   Genes: CDC91597.1

143. aldehyde dehydrogenase (glyoxylate, NAD) (rxn05734_c0)
   Glyoxalate + H2O + NAD <-> Oxalate + NADH + 2 H+  (cytosol)
   Genes: CDC94165.1

144. CDP-diacylglycerol synthetase (n-C16:1) (rxn08310_c0), EC 2.7.7.41
   1,2-dihexadec-9-enoyl-sn-glycerol 3-phosphate + CTP -> CDP-1,2-dihexadec-9-enoylglycerol + PPi + H+  (cytosol)
   Genes: CDC92008.1

145. anteisopentadecanoyl-phosphatidate cytidylyltransferase (rxn10224_c0), EC 2.7.7.41
   1,2-dianteisopentadecanoyl-sn-glycerol 3-phosphate + CTP -> PPi + H+ + CDP-1,2-dianteisopentadecanoylglycerol  (cytosol)
   Genes: CDC92008.1

146. Lysophospholipase L2 (2-acylglycerophosphoglycerol, n-C14:1) (rxn08847_c0), EC 3.1.1.5
   2-Acyl-sn-glycero-3-phosphoglycerol tetradec-7-enoyl + H2O -> H+ + Glycerophosphoglycerol + tetradecenoate  (cytosol)
   Genes: CDC93084.1

147. 1-Deoxy-D-xylulose kinase (rxn08380_c0), EC 2.7.1.-
   1-Deoxy-D-xylulose + ATP -> ADP + H+ + 1-deoxy-D-xylulose5-phosphate  (cytosol)
   Genes: CDC93002.1

148. Maltodextrin glucosidase (dextrin) (rxn09989_c0)
   Dextrin + 5 H2O -> 6 D-Glucose  (cytosol)
   Genes: CDC93271.1

149. 3-Phospho-D-glyceroyl phosphate phosphohydrolase (rxn01103_c0), EC 3.6.1.7
   H2O + 1,3-Bisphospho-D-glycerate -> Phosphate + H+ + 3-Phosphoglycerate  (cytosol)
   Genes: CDC91871.1

150. ATP:D-fructose 6-phosphotransferase (rxn00547_c0), EC 2.7.1.1, 2.7.1.4
   D-Fructose + ATP -> ADP + H+ + D-fructose-6-phosphate  (cytosol)
   Genes: CDC94542.1 or CDC92196.1 or CDC92198.1

151. D-mannose-6-phosphate aldose-ketose-isomerase (rxn00559_c0), EC 5.3.1.8
   D-mannose-6-phosphate <-> D-fructose-6-phosphate  (cytosol)
   Genes: CDC91857.1

152. D-glucose-6-phosphate aldose-ketose-isomerase (rxn00558_c0), EC 5.3.1.9
   D-glucose-6-phosphate <-> D-fructose-6-phosphate  (cytosol)
   Genes: CDC92175.1

153. 1-octadec-7-enoyl-sn-glycerol 3-phosphate O-acyltransferase (n-C18:1) (rxn08089_c0), EC 2.3.1.51
   Octadecenoyl-ACP + H+ + 1-octadec-11-enoyl-sn-glycerol 3-phosphate -> 1,2-dioctadec-11-enoyl-sn-glycerol 3-phosphate + ACP  (cytosol)
   Genes: CDC94652.1 or CDC94366.1

154. CDP-diacylglycerol synthetase (n-C18:1) (rxn08312_c0), EC 2.7.7.41
   CTP + 1,2-dioctadec-11-enoyl-sn-glycerol 3-phosphate -> PPi + H+ + CDP-1,2-dioctadec-11-enoylglycerol  (cytosol)
   Genes: CDC92008.1

155. 13-methyl-3-hydroxy-tetra-decanoyl-ACP hydro-lyase (rxn05402_c0), EC 4.2.1.0
   13-methyl-3-hydroxy-tetra-decanoyl-ACP <-> 13-methyl-trans-tetra-dec-2-enoyl-ACP + H2O  (cytosol)
   Genes: CDC92590.1

156. anteisoheptadecanoyl-phosphatidate cytidylyltransferase (rxn10221_c0), EC 2.7.7.41
   1,2-dianteisoheptadecanoyl-sn-glycerol 3-phosphate + CTP -> CDP-1,2-dianteisoheptadecanoylglycerol + PPi + H+  (cytosol)
   Genes: CDC92008.1

157. 3-hydroxyacyl-[acyl-carrier-protein] dehydratase (n-C18:0) (rxn07979_c0), EC 4.2.1.61
   R-3-Hydroxyoctadecanoyl-acyl-carrierprotein- <-> trans-octadec-2-enoyl-[acyl-carrier protein] + H2O  (cytosol)
   Genes: CDC92590.1

158. 3-Oxooctodecanoyl-ACP:malonyl-[acyl-carrier-protein] C-acyltransferase (decarboxylating) (rxn05460_c0), EC 2.3.1.0
   hexadecanoyl-acp + Malonyl-acyl-carrierprotein- -> CO2 + ACP + 3-Oxooctodecanoyl-ACP  (cytosol)
   Genes: CDC92593.1

159. 3-Hydroxyoctodecanoyl-ACP:NADP+ oxidoreductase (rxn05461_c0), EC 1.1.1.0
   3-Oxooctodecanoyl-ACP + NADPH + H+ <-> 3-Hydroxyoctodecanoyl-ACP + NADP  (cytosol)
   Genes: CDC92594.1

160. trans-Octodec-2-enoyl-ACP hydro-lyase (rxn05462_c0), EC 4.2.1.0
   3-Hydroxyoctodecanoyl-ACP <-> trans-Octodec-2-enoyl-ACP + H2O  (cytosol)
   Genes: CDC92590.1

161. L-Lactate dehydrogenase (menaquinone) (rxn08793_c0), EC 1.1.2.3
   Menaquinone 8 + L-Lactate -> Menaquinol 8 + Pyruvate  (cytosol)
   Genes: CDC91646.1

162. 9-methyl-3-hydroxy-decanoyl-ACP hydro-lyase (rxn05394_c0), EC 4.2.1.0
   9-methyl-3-hydroxy-decanoyl-ACP <-> 9-methyl-trans-dec-2-enoyl-ACP + H2O  (cytosol)
   Genes: CDC92590.1

163. Lysophospholipase L2 (2-acylglycerophosphoethanolamine, n-C14:1) (rxn08840_c0), EC 3.1.1.5
   2-Acyl-sn-glycero-3-phosphoethanolamine tetradec-7-enoyl + H2O -> H+ + Glycerophosphoethanolamine + tetradecenoate  (cytosol)
   Genes: CDC93084.1

164. ATP:5-dehydro-2-deoxy-D-gluconate 6-phosphotransferase (rxn03932_c0)
   ATP + DKH -> ADP + H+ + DKHP  (cytosol)
   Genes: CDC91507.1

165. CDP-diacylglycerol synthetase (n-C16:0) (rxn08309_c0), EC 2.7.7.41
   1,2-dihexadecanoyl-sn-glycerol 3-phosphate + CTP -> PPi + H+ + CDP-1,2-dihexadecanoylglycerol  (cytosol)
   Genes: CDC92008.1

166. PPTT (rxn03892_c0), EC 2.5.1.-, 2.5.1.33
   Isopentenyldiphosphate + pendp -> PPi + H+ + all-trans-Hexaprenyl diphosphate  (cytosol)
   Genes: CDC91239.1 or CDC93501.1 or CDC93499.1

167. trans-hexaprenyltranstransferase (rxn03891_c0), EC 2.5.1.-, 2.5.1.30
   Isopentenyldiphosphate + all-trans-Hexaprenyl diphosphate -> all-trans-Heptaprenyl diphosphate + PPi + H+  (cytosol)
   Genes: CDC91239.1 or CDC93501.1 or CDC93499.1

168. rxn12008 (rxn12008_c0), EC 2.5.1.-
   Isopentenyldiphosphate + all-trans-Heptaprenyl diphosphate -> Farnesylfarnesylgeraniol + PPi + H+  (cytosol)

169. Glycerone phosphate phosphohydrolase (alkaline optimum) (rxn00743_c0), EC 3.1.3.1, 3.1.3.2
   H2O + Glycerone-phosphate -> Phosphate + Glycerone  (cytosol)
   Genes: CDC94328.1

170. Lysophospholipase L1 (2-acylglycerophosphoethanolamine, n-C18:0) (periplasm) (rxn08808_c0), EC 3.1.1.5
   H2O + H+ + L-2-Lysophosphatidylethanolamine -> Glycerophosphoethanolamine + ocdca  (cytosol)
   Genes: CDC93084.1

171. isopentadecanoyl-phosphatidate cytidylyltransferase (rxn10223_c0), EC 2.7.7.41
   1,2-diisopentadecanoyl-sn-glycerol 3-phosphate + CTP -> PPi + H+ + CDP-1,2-diisopentadecanoylglycerol  (cytosol)
   Genes: CDC92008.1

172. Lysophospholipase L2 (2-acylglycerophosphotidate, n-C14:1) (rxn08819_c0), EC 3.1.1.5
   2-tetradec-7-enoyl-sn-glycerol 3-phosphate + H2O -> 2 H+ + Glycerol-3-phosphate + tetradecenoate  (cytosol)
   Genes: CDC93084.1

173. murein D,D-endopeptidase (murein4px4px4p) (periplasm) (rxn08898_c0)
   three disacharide linked murein units (tetrapeptide crosslinked tetrapeptide (A2pm->D-ala) & tetrapeptide corsslinked tetrapeptide (A2pm->D-ala)) (middle of chain) + H2O <-> three disacharide linked murein units (tetrapeptide crosslinked tetrapeptide (A2pm->D-ala), one uncrosslinked tetrapaptide) (middle of chain)  (cytosol)
   Genes: CDC91592.1 or CDC94206.1 or CDC91662.1 or CDC94216.1 or CDC92408.1 or CDC94691.1

174. Undecaprenyl-diphospho-N-acetylmuramoyl-(N-acetylglucosamine)- (rxn03409_c0), EC 6.3.1.2
   ATP + NH3 + Undecaprenyl-diphospho-N-acetylmuramoyl--N-acetylglucosamine-L-ala-D-glu-meso-2-6-diaminopimeloyl-D-ala-D-ala -> Undecaprenyl-diphospho-N-acetylmuramoyl-(N-acetylglucosamine)-L-alanyl-D-glutaminyl-meso-2,6-diaminopimeloyl-D-alanyl-D-alanine + ADP + Phosphate + H+  (cytosol)
   Genes: CDC94756.1

175. 3-hydroxyacyl-[acyl-carrier-protein] dehydratase (n-C14:1) (rxn07977_c0), EC 4.2.1.61
   (R)-3-hydroxy-cis-myristol-7-eoyl-[acyl-carrier protein] <-> trans-3-cis-7-myristoleoyl-[acyl-carrier protein] + H2O  (cytosol)
   Genes: CDC92590.1

176. 4-amino-2-methyl-5-phosphomethylpyrimidine synthetase (rxn08131_c0)
   H2O + NAD + AIR <-> NADH + 2 Formate + 4 H+ + 4-Amino-5-phosphomethyl-2-methylpyrimidine  (cytosol)
   Genes: CDC94470.1

177. Cobalt-precorrin-2 C(20)-methyltransferase (rxn04046_c0), EC 2.1.1.151
   S-Adenosyl-L-methionine + 2 H+ + Cobalt-precorrin 2 <-> S-Adenosyl-homocysteine + Cobalt-precorrin 3  (cytosol)
   Genes: CDC94236.1

178. isoheptadecanoyl-phosphatidate cytidylyltransferase (rxn10220_c0), EC 2.7.7.41
   1,2-diisoheptadecanoyl-sn-glycerol 3-phosphate + CTP -> PPi + H+ + CDP-1,2-diisoheptadecanoylglycerol  (cytosol)
   Genes: CDC92008.1

179. polyphosphate kinase (rxn00104_c0), EC 2.7.4.1
   ATP + PPi + H+ <-> ADP + Triphosphate  (cytosol)
   Genes: CDC93235.1

180. adenylate kinase (Inorganic triphosphate) (rxn10052_c0)
   AMP + Triphosphate <-> ADP + PPi  (cytosol)
   Genes: CDC91714.1

181. rxn42230_c0, EC 2.5.1.17
   Reduced-Flavoproteins + 2 Cbi(II) + 2 ATP <-> Oxidized-Flavoproteins + 3 H+ + 2 Triphosphate + 2 Adenosyl cobinamide  (cytosol)
   Genes: CDC91297.1 or CDC94784.1

182. (S)-2-Aceto-2-hydroxybutanoate pyruvate-lyase (carboxylating) (rxn03194_c0), EC 2.2.1.6
   2-Oxobutyrate + 2-Hydroxyethyl-ThPP <-> TPP + 2-Aceto-2-hydroxybutanoate  (cytosol)
   Genes: (CDC94571.1 or CDC93861.1) and (CDC94570.1 or CDC91420.1)

183. acetyl-CoA:corrinoid protein O-acetyltransferase (rxn12080_c0), EC 2.3.1.169
   Corrinoid + Acetyl-CoA + 2 H+ <-> Methylcorrinoid + CoA + CO  (cytosol)
   Genes: CDC94255.1

184. rxn04132 (rxn04132_c0)
   5-Hydroxyisourate + H2O -> CO2 + H+ + (R)-Allantoin  (cytosol)

185. rxn04133 (rxn04133_c0)
   H2O + 5-Hydroxyisourate -> Allantoin + CO2 + H+  (cytosol)

186. RXN-13329 (rxn23589_c0)
   NH3 + Glyoxalate -> H2O + Iminoglycine  (cytosol)

187. O-Succinylbenzoyl-CoA 1,4-dihydroxy-2-naphthoate-lyase (rxn02898_c0), EC 4.1.3.36
   Succinylbenzoyl-CoA -> CoA + 1-4-Dihydroxy-2-naphthoate  (cytosol)

188. TECA4S (rxn10197_c0)
   30 UDP-N-acetyl-D-galactosamine + H2O + 30 UDP-glucose -> 30 UDP + 30 H+ + 30 UMP + tcam  (cytosol)

189. stearoyl-UDP-glucosyltransferase (monoglucosyl) (rxn10282_c0)
   1,2-Diacyl-sn-glycerol dioctadecanoyl + UDP-glucose -> Monoglucosyl-1,2 distearoylglycerol + UDP  (cytosol)

190. stearoyl-UDP-glucosyltransferase (diglucosyl) (rxn10273_c0)
   UDP-glucose + Monoglucosyl-1,2 distearoylglycerol -> UDP + Diglucosyl-1,2 distearoylglycerol  (cytosol)

191. stearoyl-lipoteichoic acid synthesis (n=24), linked, unsubstituted (rxn10291_c0), EC 2.7.8.12
   24 CDPglycerol + Diglucosyl-1,2 distearoylglycerol -> 24 CMP + 24 H+ + Stearoyllipoteichoic acid (n=24), linked, unsubstituted  (cytosol)

192. stearoyl-lipoteichoic acid synthesis (n=24), linked, N-acetylglucosamine substituted (rxn10309_c0), EC 2.7.8.-
   24 UDP-N-acetylglucosamine + Stearoyllipoteichoic acid (n=24), linked, unsubstituted -> 24 UDP + Stearoyllipoteichoic acid (n=24), linked, N-acetyl-D-glucosamine  (cytosol)

193. stearoyl-lipoteichoic acid synthesis (n=24), linked, glucose substituted (rxn10300_c0), EC 2.4.1.52
   24 UDP-glucose + Stearoyllipoteichoic acid (n=24), linked, unsubstituted -> 24 UDP + Stearoyllipoteichoic acid (n=24), linked, glucose substituted  (cytosol)

194. fumarate reductase (rxn08528_c0), EC 1.3.99.1
   Fumarate + 2-Demethylmenaquinol 8 -> Succinate + 2-Demethylmenaquinone 8  (cytosol)

195. diacylglycerol kinase (n-C18:0) (rxn08299_c0), EC 2.7.1.107
   ATP + 1,2-Diacyl-sn-glycerol dioctadecanoyl -> ADP + 1,2-dioctadecanoyl-sn-glycerol 3-phosphate  (cytosol)

196. CDP-diacylglycerol synthetase (n-C18:0) (rxn08311_c0), EC 2.7.7.41
   1,2-dioctadecanoyl-sn-glycerol 3-phosphate + CTP -> CDP-1,2-dioctadecanoylglycerol + PPi + H+  (cytosol)
   Genes: CDC92008.1

197. Adenosine 3',5'-bisphosphate 3'-phosphohydrolase (rxn00137_c0), EC 3.1.3.7
   H2O + Adenosine 3-5-bisphosphate -> Phosphate + AMP  (cytosol)

198. CDP-glycerol:poly(glycerophosphate) glycerophosphotransferase (rxn10192_c0), EC 2.7.8.12
   45 CDPglycerol + N-Acetyl-beta-D-mannosaminyl-1,4-N-acetyl-D- glucosaminyldiphosphoundecaprenol -> 45 CMP + 45 H+ + Prenol-45n teichoic acid  (cytosol)

199. Poly(glycerol-phosphate) alpha-glucosyltransferase (rxn10193_c0), EC 2.4.1.52
   45 UDP-glucose + Prenol-45n teichoic acid -> 45 UDP + Prenol-45n teichoic acid-glucose substituted  (cytosol)

200. 4-amino-2-methyl-5-phosphomethylpyrimidine synthetase (rxn10095_c0)
   H2O + AIR -> 2 Formate + 4 H+ + 4-Amino-5-phosphomethyl-2-methylpyrimidine  (cytosol)

201. RXN-7678 (rxn30917_c0)
   NADP + Chlorophyll b -> NADPH + O2 + 7(1)-Hydroxychlorophyll a  (cytosol)

202. biotin-carboxyl-carrier-protein:carbon-dioxide ligase (ADP-forming) (rxn06672_c0), EC 6.3.4.14
   H2CO3 + Holo-[carboxylase] + ATP -> Carboxybiotin-carboxyl-carrier protein + ADP + Phosphate + H+  (cytosol)
   Genes: CDC92592.1 and (CDC91693.1 or CDC93082.1) and CDC92589.1

203. Acetyl-CoA:carbon-dioxide ligase (ADP-forming) (rxn06673_c0), EC 6.4.1.2
   Acetyl-CoA + Carboxybiotin-carboxyl-carrier protein -> Malonyl-CoA + Holo-[carboxylase]  (cytosol)
   Genes: (CDC92588.1 or CDC91311.1) and CDC91311.1